Folate metabolism in Mycobacterium abscessus 3A 0810 R
Subsystem of AGORA2 Mycobacterium abscessus 3A 0810 R, a genome-scale metabolic model of Mycobacterium abscessus 3A 0810 R, version 2.01. It holds 24 reactions and 19 genes.
Reactions are grouped by the subsystem they have in other AGORA2 strains.

- chorismate + L-glutamine => 4-amino-4-deoxychorismate + L-glutamate in the cytoplasm. 4-amino-4-deoxychorismate synthase (EC 2.6.1.85), encoded by 1001717.3.1125_22.peg or 1001717.3.5274_21.peg. MetaNetX MNXR30623.
- 4-amino-4-deoxychorismate => 4-Aminobenzoate + H+ + Pyruvate in the cytoplasm. 4-aminobenzoate synthase (EC 4.1.3.38), encoded by 1001717.3.732.peg. MetaNetX MNXR467.
- 2-Amino-4-hydroxy-6-hydroxymethyl-7,8-dihydropteridine + 4-Aminobenzoate => Dihydropteroate + H2O in the cytoplasm. dihydropteroate synthase (EC 2.5.1.15), encoded by HJ95_RS23030. MetaNetX MNXR1587.
- ATP + Dihydropteroate + L-glutamate => ADP + 7,8-Dihydrofolate + H+ + phosphate in the cytoplasm. dihydrofolate synthase (EC 6.3.2.12), encoded by 1001717.3.1692_11_19.peg. MetaNetX MNXR32670.
- 7,8-Dihydrofolate + NADP+ <=> Folate + NADPH in the cytoplasm. dihydrofolate reductase (EC 1.5.1.3), encoded by HJ95_RS10015. MetaNetX MNXR2269.
- 7,8-Dihydrofolate + H+ + NADPH <=> NADP+ + 5,6,7,8-Tetrahydrofolate in the cytoplasm. Dihydrofolate Reductase (EC 1.5.1.3), encoded by 1001717.3.3246_12.peg. Rhea 15012; KEGG R00939; MetaNetX MNXR97401.
- ATP + L-glutamate + 5,6,7,8-Tetrahydrofolate => ADP + H+ + phosphate + Tetrahydrofolyl-[Glu](2) in the cytoplasm. TetrahydrofolateL-glutamate gamma-ligase (ADP-forming) (EC 6.3.2.17), encoded by 1001717.3.1692_11_19.peg. MetaNetX MNXR82872.
- 2-Amino-4-hydroxy-6-hydroxymethyl-7,8-dihydropteridine diphosphate + 4-Aminobenzoate => Dihydropteroate + Diphosphate in the cytoplasm. dihydropteroate synthase (EC 2.5.1.15), encoded by 1001717.3.537.peg. MetaNetX MNXR69004.
- 10-Formyltetrahydrofolate + ATP + 4 L-glutamate => 10-formyltetrahydrofolate-[Glu](5) + ADP + 3 H2O + H+ + phosphate in the cytoplasm. Folylpolyglutamate Synthetase (10Fthf) (EC 6.3.2.17), encoded by HJ95_RS17395 and HJ95_RS17395. MetaNetX MNXR81305.
- 7,8-dihydroneopterin 3-triphosphate(4-) + 3 H2O => Dihydroneopterin + 2 H+ + 3 phosphate in the cytoplasm. alkaline phosphatase (Dihydroneopterin) (EC 3.1.3.1), encoded by HJ95_RS00105. MetaNetX MNXR603.
- Dihydroneopterin => 2-Amino-4-hydroxy-6-hydroxymethyl-7,8-dihydropteridine + glycolaldehyde in the cytoplasm. dihydroneopterin aldolase (EC 4.1.2.25), encoded by 1001717.3.538_7.peg. MetaNetX MNXR1567.
- 2-Amino-4-hydroxy-6-hydroxymethyl-7,8-dihydropteridine + ATP => 2-Amino-4-hydroxy-6-hydroxymethyl-7,8-dihydropteridine diphosphate + AMP + H+ in the cytoplasm. 2-amino-4-hydroxy-6-hydroxymethyldihydropteridine diphosphokinase (EC 2.7.6.3), encoded by 1001717.3.539.peg. MetaNetX MNXR55638.
- meso-2,6-Diaminoheptanedioate + H2O + NADP+ <=> H+ + L-2-Amino-6-oxopimelate + NADPH + Ammonium in the cytoplasm. Meso-diaminopimelate D-dehydrogenase (EC 1.4.1.16), encoded by 1001717.3.1158.peg or 1001717.3.1435.peg. MetaNetX MNXR93769.
- 7,8-dihydroneopterin 3-triphosphate(4-) + H2O => Dihydroneopterin monophosphate + H+ + Diphosphate in the cytoplasm. Dihydroneopterin triphosphate pyrophosphatase (EC 3.6.1.-), no gene assigned. MetaNetX MNXR1717.
- Dihydroneopterin monophosphate + H2O => Dihydroneopterin + phosphate in the cytoplasm. Dihydroneopterin monophosphate dephosphorylase (EC 3.6.1.-), no gene assigned. MetaNetX MNXR1716.
- 5-formyltetrahydrofolate(2-) + ATP => ADP + 5,10-Methenyltetrahydrofolate + phosphate in the cytoplasm. 5-Formethyltetrahydrofolate Cyclo-Ligase (EC 6.3.3.2), encoded by HJ95_RS20330. Rhea 10491; KEGG R02301; MetaNetX MNXR99668.
- H2O + 5,10-Methenyltetrahydrofolate <=> 10-Formyltetrahydrofolate + H+ in the cytoplasm. Methenyltetrahydrofolate Cyclohydrolase (EC 3.5.4.9), encoded by HJ95_RS07030 and HJ95_RS07030. Rhea 23703; KEGG R01655; MetaNetX MNXR101748.
- 10-Formyltetrahydrofolate + H2O => Formate + H+ + 5,6,7,8-Tetrahydrofolate in the cytoplasm. formyltetrahydrofolate deformylase (EC 3.5.1.10), encoded by HJ95_RS19245. MetaNetX MNXR2317.
- 5,10-Methylenetetrahydrofolate + NADP+ <=> 5,10-Methenyltetrahydrofolate + NADPH in the cytoplasm. Methylenetetrahydrofolate Dehydrogenase (NADP) (EC 1.5.1.5), encoded by HJ95_RS07030 and HJ95_RS07030. Rhea 22815; KEGG R01220; MetaNetX MNXR101749.
- 5-Methyltetrahydrofolate + NADP+ <=> 2 H+ + 5,10-Methylenetetrahydrofolate + NADPH in the cytoplasm. methylenetetrahydrofolate reductase NADPH2 (EC 1.5.1.20), encoded by HJ95_RS15775. MetaNetX MNXR3645.
- GTP + H2O => Formamidopyrimidine nucleoside triphosphate in the cytoplasm. GTP 7, 8-8, 9-Dihydrolase (EC 3.5.4.16), encoded by HJ95_RS23035. MetaNetX MNXR2834.
- Formamidopyrimidine nucleoside triphosphate + H2O => 2,5-Diaminopyrimidine nucleoside triphosphate + Formate + H+ in the cytoplasm. Formamidopyrimidine Nucleoside Triphosphate 7, 8-8, 9-Dihydrolase (EC 3.5.4.16), encoded by HJ95_RS23035. MetaNetX MNXR85297.
- 2,5-Diaminopyrimidine nucleoside triphosphate => 2,5-Diamino-6-(5-triphosphoryl-3,4-trihydroxy-2-oxopentyl)- amino-4-oxopyrimidine in the cytoplasm. GTP 7, 8-8, 9-Dihydrolase (EC 3.5.4.16), encoded by HJ95_RS23035. MetaNetX MNXR74388.
- 7,8-dihydroneopterin 3-triphosphate(4-) + H2O => 2,5-Diamino-6-(5-triphosphoryl-3,4-trihydroxy-2-oxopentyl)- amino-4-oxopyrimidine in the cytoplasm. 2-Amino-4-Hydroxy-6- (Erythro-1, 2, 3-Trihydroxypropyl) Dihydropteridine Triphosphate 7, 8-8, 9-Dihydrolase (EC 3.5.4.16), encoded by HJ95_RS23035. MetaNetX MNXR74304.